180164.11 (emmamglass/ProbioticsAndWomensHealth): Glucosinolate biosynthesis
Organism: Blautia schinkii
6 reactions and 2 genes.
The model file names no subsystems; reactions are grouped by the subsystem or pathway that their identifiers have in BiGG, VMH, KEGG or MetaCyc, so a group may be only a fragment of its pathway.
Gene identifiers with a prefix, such as blab:EYS05_14020, appear to be sequence matches in KEGG and can belong to other species.

reaction | equation | compartment | EC | gene rule | PMID
2-(2'-methylthio)ethylmalate hydroxymutase | 2-(2'-Methylthio)ethylmalate <=> 3-(2'-Methylthio)ethylmalate | cytosol | 5.4.4.- | blab:EYS05_14020 or blab:EYS05_14030 | -
2-(3'-methylthio)heptylmalate hydroxymutase | 2-(7'-Methylthio)heptylmalate <=> 3-(7'-Methylthio)heptylmalate | cytosol | 5.4.4.- | blab:EYS05_14020 or blab:EYS05_14030 | -
2-(3'-methylthio)butylmalate hydroxymutase | 2-(4'-Methylthio)butylmalate <=> 3-(4'-Methylthio)butylmalate | cytosol | 5.4.4.- | blab:EYS05_14020 or blab:EYS05_14030 | -
2-(3'-methylthio)pentylmalate hydroxymutase | 2-(5'-Methylthio)pentylmalate <=> 3-(5'-Methylthio)pentylmalate | cytosol | 5.4.4.- | blab:EYS05_14020 or blab:EYS05_14030 | -
2-(3'-methylthio)hexylmalate hydroxymutase | 2-(6'-Methylthio)hexylmalate <=> 3-(6'-Methylthio)hexylmalate | cytosol | 5.4.4.- | blab:EYS05_14020 or blab:EYS05_14030 | -
2-(3'-methylthio)propylmalate hydroxymutase | 2-(3'-Methylthio)propylmalate <=> 3-(3'-Methylthio)propylmalate | cytosol | 5.4.4.- | blab:EYS05_14020 or blab:EYS05_14030 | -